One subsystem of Mada85 (Talon-Jost/SynCom), a genome-scale metabolic model of an organism or community that the file does not name: 10 reactions and 4 genes.

1. 3-cis-Dodecenoyl-CoA delta3-cis-delta2-trans-isomerase, EC 5.3.3.8
   (3Z)-Dodecenoyl-CoA ⇌ H+ + (2E)-Dodecenoyl-CoA  (cytosol)
   Genes: gnl_DSMZ_unitig_0_quiver_consensus_3280824_3278668 or gnl_DSMZ_unitig_0_quiver_consensus_41899_44052

2. cis,cis-3,6-Dodecadienoyl-CoA delta3-cis-delta2-trans-isomerase, EC 5.3.3.8
   cis,cis-3,6-Dodecadienoyl-CoA ⇌ trans,cis-Lauro-2,6-dienoyl-CoA  (cytosol)
   Genes: gnl_DSMZ_unitig_0_quiver_consensus_3280824_3278668 or gnl_DSMZ_unitig_0_quiver_consensus_41899_44052

3. hexadecenoyl-coa cis-trans isomerization, EC 5.3.3.8
   Hexadecenoyl-CoA → H+ + (2E)-Hexadecenoyl-CoA  (cytosol)
   Genes: gnl_DSMZ_unitig_0_quiver_consensus_3280824_3278668 or gnl_DSMZ_unitig_0_quiver_consensus_41899_44052

4. Octadecenoyl-coa cis-trans isomerization, EC 5.3.3.8
   Octadecenoyl-CoA → (2E)-Octadecenoyl-CoA  (cytosol)
   Genes: gnl_DSMZ_unitig_0_quiver_consensus_3280824_3278668 or gnl_DSMZ_unitig_0_quiver_consensus_41899_44052

5. tetradecenoyl-coa cis-trans isomerization, EC 5.3.3.8
   Tetradecenoyl-CoA → H+ + (2E)-Tetradecenoyl-CoA  (cytosol)
   Genes: gnl_DSMZ_unitig_0_quiver_consensus_3280824_3278668 or gnl_DSMZ_unitig_0_quiver_consensus_41899_44052

6. acyl-CoA oxidase (octadecanoyl-CoA), peroxisomal, EC 1.3.3.6
   H+ + O2 + strcoa → H2O2 + (2E)-Octadecenoyl-CoA  (cytosol)
   Genes: gnl_DSMZ_unitig_0_quiver_consensus_1495936_1494068 or gnl_DSMZ_unitig_0_quiver_consensus_2676364_2675207

7. acyl-CoA oxidase (hexadecanoyl-CoA), peroxisomal, EC 1.3.3.6
   O2 + Palmitoyl-CoA → H2O2 + (2E)-Hexadecenoyl-CoA  (cytosol)
   Genes: gnl_DSMZ_unitig_0_quiver_consensus_1495936_1494068 or gnl_DSMZ_unitig_0_quiver_consensus_2676364_2675207

8. acyl-CoA oxidase, EC 1.3.3.6
   O2 + Myristoyl-CoA → H2O2 + (2E)-Tetradecenoyl-CoA  (cytosol)
   Genes: gnl_DSMZ_unitig_0_quiver_consensus_1495936_1494068 or gnl_DSMZ_unitig_0_quiver_consensus_2676364_2675207

9. acyl-CoA oxidase (dodecanoyl-CoA), peroxisomal, EC 1.3.3.6
   O2 + Lauroyl-CoA → H2O2 + (2E)-Dodecenoyl-CoA  (cytosol)
   Genes: gnl_DSMZ_unitig_0_quiver_consensus_1495936_1494068 or gnl_DSMZ_unitig_0_quiver_consensus_2676364_2675207

10. acyl-CoA oxidase (decanoyl-CoA), peroxisomal, EC 1.3.3.6
   O2 + Decanoyl-CoA → H2O2 + (2E)-Decenoyl-CoA  (cytosol)
   Genes: gnl_DSMZ_unitig_0_quiver_consensus_1495936_1494068 or gnl_DSMZ_unitig_0_quiver_consensus_2676364_2675207

Genes: gnl_DSMZ_unitig_0_quiver_consensus_3280824_3278668, gnl_DSMZ_unitig_0_quiver_consensus_41899_44052, gnl_DSMZ_unitig_0_quiver_consensus_1495936_1494068, gnl_DSMZ_unitig_0_quiver_consensus_2676364_2675207

Subsystem: oleate beta-oxidation (isomerase-dependent, yeast)